# Cardiolipin Biosynthesis CL(12:0/i-12:0/i-12:0/19:0) (SMP0267312)

Organism: Mus musculus
Category: Metabolite Pathway / Metabolic

## Description
Cardiolipin (CL) is an important component of the inner mitochondrial membrane where it constitutes about 20% of the total lipid composition. It is essential for the optimal function of numerous enzymes that are involved in mitochondrial energy metabolism (Wikipedia). Cardiolipin biosynthesis occurs mainly in the mitochondria, but there also exists an alternative synthesis route for CDP-diacylglycerol that takes place in the endoplasmic reticulum. This second route may supplement this pathway. All membrane-localized enzymes are coloured dark green in the image. First, dihydroxyacetone phosphate (or glycerone phosphate) from glycolysis is used by the cytosolic enzyme glycerol-3-phosphate dehydrogenase [NAD(+)] to synthesize sn-glycerol 3-phosphate. Second, the mitochondrial outer membrane enzyme glycerol-3-phosphate acyltransferase esterifies an acyl-group to the sn-1 position of sn-glycerol 3-phosphate to form 1-acyl-sn-glycerol 3-phosphate (lysophosphatidic acid or LPA). Third, the enzyme 1-acyl-sn-glycerol-3-phosphate acyltransferase converts LPA into phosphatidic acid (PA or 1,2-diacyl-sn-glycerol 3-phosphate) by esterifying an acyl-group to the sn-2 position of the glycerol backbone. PA is then transferred to the inner mitochondrial membrane to continue cardiolipin synthesis. Fourth, magnesium-dependent phosphatidate cytidylyltransferase catalyzes the conversion of PA into CDP-diacylglycerol. Fifth, CDP-diacylglycerol--glycerol-3-phosphate 3-phosphatidyltransferase synthesizes phosphatidylglycerophosphate (PGP). Sixth, phosphatidylglycerophosphatase and protein-tyrosine phosphatase dephosphorylates PGP to form phosphatidylglycerol (PG). Last, cardiolipin synthase catalyzes the synthesis of cardiolipin by transferring a phosphatidyl group from a second CDP-diacylglycerol to PG. It requires a divalent metal cation cofactor.

## Proteins
Glycerol-3-phosphate dehydrogenase [NAD(+)], cytoplasmic (Gpd1, P13707); Glycerol-3-phosphate dehydrogenase [NAD(+)], cytoplasmic (Gpd1, Q5DTS5); 1-Acyl-sn-glycerol-3-phosphate acyltransferase epsilon (Agpat5, Q9D1E8); 1-acyl-sn-glycerol-3-phosphate acyltransferase epsilon (Agpat5, Q8CGN6); Phosphatidate cytidylyltransferase 2 (Cds2, Q99L43); Phosphatidate cytidylyltransferase 2 (Cds2, Q6NSU1); CDP-diacylglycerol--glycerol-3-phosphate 3-phosphatidyltransferase, mitochondrial (Pgs1, Q8BHF7); CDP-diacylglycerol--glycerol-3-phosphate 3-phosphatidyltransferase, mitochondrial (Pgs1, Q8R4R7); Phosphatidylglycerophosphatase and protein-tyrosine phosphatase 1 (Ptpmt1, Q66GT5); Phosphatidylglycerophosphatase and protein-tyrosine phosphatase 1 (Ptpmt1, Q9D622); Glycerol-3-phosphate acyltransferase; Cardiolipin synthase

## Genes in the diagram
Gpam, Crls1

## Metabolites
Coenzyme A; Cytidine monophosphate; Cytidine triphosphate; Dihydroxyacetone phosphate; Glycerol 3-phosphate; Hydrogen Ion; Isododecanoyl-CoA; Lauroyl-CoA; LysoPA(12:0/0:0); NAD; NADH; PG(16:0/16:0); Phosphate; Pyrophosphate; Water

## Reactions among these elements
1. Dihydroxyacetone phosphate + NADH => Glycerol 3-phosphate + NAD; catalyst: Glycerol-3-phosphate dehydrogenase [NAD(+)], cytoplasmic (Gpd1)
2. Lauroyl-CoA + Glycerol 3-phosphate => Coenzyme A + LysoPA(12:0/0:0); catalyst: Glycerol-3-phosphate acyltransferase (Gpam), glycerol-3-phosphate acyltransferase

## References
PMID 3027100, PMID 3755721, PMID 3015943, PMID 1721057, PMID 16682971, PMID 16141072